AGORA2 Streptococcus sobrinus TCI 16: Inositol phosphate metabolism
Organism: Streptococcus sobrinus TCI 16
3 reactions and 1 gene.

reaction | equation | compartment | EC | gene rule | PMID
Myo-Inositol 1-Phosphatase | H2O + 1D-myo-inositol 1-phosphate(2-) -> myo-inositol + phosphate | cytosol | 3.1.3.25 | IYY_RS0102020 | -
Myo-Inositol 3-Phosphatase | H2O + 1D-myo-inositol 3-phosphate(2-) -> myo-inositol + phosphate | cytosol | 3.1.3.25 | IYY_RS0102020 | -
Myo-Inositol 4-Phosphatase | H2O + 1D-myo-inositol 4-phosphate(2-) -> myo-inositol + phosphate | cytosol | 3.1.3.25 | IYY_RS0102020 | -